NP_bin_15_pep (JianfengLiu1/Biohydrogen_GEMs_iMeta): Histidine metabolism
Organism: an organism or community that the file does not name
10 reactions and 9 genes.
The model file names no subsystems; reactions are grouped by the subsystem or pathway that their identifiers have in BiGG, VMH, KEGG or MetaCyc, so a group may be only a fragment of its pathway.

reaction | equation | compartment | EC | gene rule | PMID
Phosphoribosylpyrophosphate synthetase | ATP + Alpha-D-Ribose 5-phosphate <=> AMP + H+ + 5-Phospho-alpha-D-ribose 1-diphosphate | cytosol | 2.7.6.1 | - | -
ATP phosphoribosyltransferase | ATP + 5-Phospho-alpha-D-ribose 1-diphosphate => Diphosphate + 1-(5-Phosphoribosyl)-ATP | cytosol | 2.4.2.17 | NP_bin_15_GM001324 | -
Phosphoribosyl-ATP pyrophosphatase | H2O + 1-(5-Phosphoribosyl)-ATP => H+ + Diphosphate + 1-(5-Phosphoribosyl)-AMP | cytosol | 3.6.1.31 | NP_bin_15_GM001332 | -
Phosphoribosyl-AMP cyclohydrolase | H2O + 1-(5-Phosphoribosyl)-AMP => 1-(5-Phosphoribosyl)-5-[(5-phosphoribosylamino)methylideneamino]imidazole-4-carboxamide | cytosol | 3.5.4.19 | NP_bin_15_GM001332 | -
1-(5-phosphoribosyl)-5-[(5-phosphoribosylamino)methylideneamino)imidazole-4-carboxamide isomerase | 1-(5-Phosphoribosyl)-5-[(5-phosphoribosylamino)methylideneamino]imidazole-4-carboxamide <=> 5-[(5-phospho-1-deoxyribulos-1-ylamino)methylideneamino]-1-(5-phosphoribosyl)imidazole-4-carboxamide | cytosol | 5.3.1.16 | NP_bin_15_GM001330 | -
Imidazole-glycerol-3-phosphate synthase | L-Glutamine + 5-[(5-phospho-1-deoxyribulos-1-ylamino)methylideneamino]-1-(5-phosphoribosyl)imidazole-4-carboxamide => 5-Amino-1-(5-Phospho-D-ribosyl)imidazole-4-carboxamide + D-erythro-1-(Imidazol-4-yl)glycerol 3-phosphate + L-Glutamate + H+ | cytosol | 2.4.2.-, 4.1.3.- | NP_bin_15_GM001329 or NP_bin_15_GM001331 or (NP_bin_15_GM001329 and NP_bin_15_GM001331) | -
Imidazoleglycerol-phosphate dehydratase | D-erythro-1-(Imidazol-4-yl)glycerol 3-phosphate => H2O + 3-(Imidazol-4-yl)-2-oxopropyl phosphate | cytosol | 4.2.1.19 | NP_bin_15_GM001327 | -
Histidinol-phosphate transaminase | L-Glutamate + 3-(Imidazol-4-yl)-2-oxopropyl phosphate => 2-Oxoglutarate + L-Histidinol phosphate | cytosol | 2.6.1.9 | NP_bin_15_GM001326 | -
Histidinol-phosphatase | H2O + L-Histidinol phosphate => L-Histidinol + Phosphate | cytosol | 3.1.3.15 | NP_bin_15_GM001327 or NP_bin_15_GM001844 | -
Histidinol dehydrogenase | H2O + L-Histidinol + 2 NAD+ => 3 H+ + L-Histidine + 2 NADH | cytosol | 1.1.1.23 | NP_bin_15_GM001325 | -

Genes: NP_bin_15_GM001324, NP_bin_15_GM001325, NP_bin_15_GM001327, NP_bin_15_GM001844, NP_bin_15_GM001326, NP_bin_15_GM001329, NP_bin_15_GM001331, NP_bin_15_GM001332, NP_bin_15_GM001330